HealthyGEM (ssbio/Alveolar-Macrophage): Pyrimidine metabolism
Organism: Homo sapiens
66 reactions and 56 genes.

reaction | equation | compartment | EC | gene rule | PMID
MAR04030: ATP:CDP phosphotransferase | ADP + CTP <=> ATP + CDP | mitochondria | 2.7.4.6 | NME3 or NME4 or NME7 or NME6 or NME1 or NME2 | 132087
MAR04670: ATP:dCDP phosphotransferase | ADP + dCTP <=> ATP + dCDP | cytosol | 2.7.4.6 | NME3 or NME4 or NME7 or NME6 or NME1 or NME2 | 11768308, 2546816, 2832402
MAR04512: ATP:dCMP phosphotransferase | ADP + dCDP <=> ATP + dCMP | cytosol | 2.7.4.14 | CMPK1 | 10462544, 11912132
MAR04510: 2'-deoxycytidine 5'-monophosphate phosphohydrolase | dCMP + H2O => deoxycytidine + Pi | cytosol | 3.1.3.5 | ACP3 or NT5C2 or NT5C or NT5E or NT5M | 11690631, 17405878, 6284244, 7999131
MAR04513: ATP:deoxycitidine 5'-phosphotransferase | ATP + deoxycytidine => ADP + dCMP + H+ | cytosol | 2.7.1.74 | DCK | 12036920, 1657002, 213049, 8399394, 9342341, 9593124
MAR04514: deoxycytidine aminohydrolase | deoxycytidine + H2O => deoxyuridine + NH3 | cytosol | 3.5.4.14 | AICDA or CDA | -
MAR06623 | deoxyuridine + dGTP => dGDP + dUMP + H+ | cytosol | 2.7.1.21 | TK1 | 11812127
MAR04642: 2'-deoxyuridine 5'-monophosphate phosphohydrolase | dUMP + H2O => deoxyuridine + Pi | cytosol | 3.1.3.- | NT5C or NT5M | -
MAR04644: 5,10-Methylenetetrahydrofolate:dUMP C-methyltransferase | 5,10-methylene-THF + dUMP <=> dihydrofolate + dTMP | cytosol | 2.1.1.45 | TYMS | 15375535, 15992031, 34155, 3567221, 8621617
MAR04056: thymidylate 5'-phosphohydrolase | dTMP + H2O => Pi + thymidine | cytosol | 3.1.3.5, 3.1.3.35 | ACP3 or NT5C2 or NT5C or NT5E or NT5M | 14235544, 15262124, 15990964
MAR04485: thymidine:phosphate deoxy-alpha-D-ribosyltransferase | 2-deoxy-D-ribose-1-phosphate + thymine <=> Pi + thymidine | cytosol | 2.4.2.1, 2.4.2.4 | TYMP | 15262124, 15990964
MAR04637: ATP:dTMP phosphotransferase | ADP + dTDP <=> ATP + dTMP | cytosol | 2.7.4.12, 2.7.4.9 | DTYMK | 8845311
MAR04673: ATP:dUDP phosphotransferase | ADP + dUTP <=> ATP + dUDP | cytosol | 2.7.4.6 | NME3 or NME4 or NME7 or NME6 or NME1 or NME2 | 132087
MAR04675: ATP:dUDP phosphotransferase | ATP + dUDP => ADP + dUTP | mitochondria | 2.7.4.6 | NME3 or NME4 or NME7 or NME6 or NME1 or NME2 | 132087
MAR04643: dUTP nucleotidohydrolase | dUTP + H2O => dUMP + H+ + PPi | mitochondria | 3.6.1.23, 3.6.1.19 | ITPA or DUT | 8631816
MAR06621: 2'-deoxyuridine 5'-triphosphate:oxydized-thioredoxin 2'-oxidoreductase | dUTP + H2O + oxidized thioredoxin <=> thioredoxin + UTP | mitochondria | 1.17.4.1 | RRM2B and TXN2 and RRM1 and RRM2 | 6997299, 8483833
MAR06615 | dADP + dTTP <=> dATP + dTDP | mitochondria | 2.7.4.6 | NME3 or NME4 or NME7 or NME6 or NME1 or NME2 | 3026468
MAR06612 | dADP + dTDP <=> dATP + dTMP | mitochondria | 2.7.4.9 | DTYMK | 8024690
MAR04484: thymidylate 5'-phosphohydrolase | dTMP + H2O => Pi + thymidine | mitochondria | 3.1.3.5, 3.1.3.35 | ACP3 or NT5C2 or NT5C or NT5E or NT5M | 14235544, 15262124, 15990964
MAR08274: DTMP Kinase in Mitochondria | ATP + dTMP => ADP + dTDP | mitochondria | - | DTYMK | 17403938
MAR06616 | dADP + dTTP <=> dATP + dTDP | nucleus | 2.7.4.6 | NME3 or NME4 or NME7 or NME6 or NME1 or NME2 | 3026468
MAR06613 | dADP + dTDP <=> dATP + dTMP | nucleus | 2.7.4.9 | DTYMK | 8024690
MAR03931: NADPH:oxidized-thioredoxin oxidoreductase | H+ + NADPH + oxidized thioredoxin => NADP+ + thioredoxin | cytosol | 1.8.1.9 | TXNRD3 or TXNRD1 | 10462449, 11060283, 15110392
MAR04008: ATP:UMP phosphotransferase | ADP + UDP <=> ATP + UMP | cytosol | 2.7.4.14, 2.7.4.4 | CMPK1 | 10462544, 11912132, 132087, 7581800, 8867780
MAR03970: uridine 5'-monophosphate phosphohydrolase | H2O + UMP => Pi + uridine | cytosol | 3.1.3.5 | NT5C2 or NT5C or NT5E or NT5M | -
MAR03969 | ITP + uridine => H+ + IDP + UMP | cytosol | 2.7.1.48 | UCK2 | -
MAR04579: uridine:phosphate alpha-D-ribosyltransferase | Pi + uridine <=> ribose-1-phosphate + uracil | cytosol | 2.4.2.3 | UPP1 | 8339277
MAR04345: 5,6-Dihydrouracil:NADP+ oxidoreductase | 5,6-Dihydrouracil + NADP+ <=> H+ + NADPH + uracil | cytosol | 1.3.1.2 | DPYD | 15450176, 8429016
MAR05299: ATP:uridine 5'-phosphotransferase | ATP + uridine => ADP + H+ + UMP | cytosol | 2.7.1.48 | UCK2 or UCKL1 | 11306702, 9923963
MAR05352 | dUTP + uridine => dUDP + H+ + UMP | cytosol | 2.7.1.48 | UCK2 or UCKL1 | 11306702, 11494055, 64250, 9923963
MAR04034: HCO3-:L-glutamine amido-ligase (ADP-forming, carbamate-phosphorylating) | 2 ATP + glutamine + H2O + HCO3- => 2 ADP + carbamoyl-phosphate + glutamate + 2 H+ + Pi | cytosol | 6.3.5.5 | CAD | 2472341, 29209, 8089153
MAR04050: carbamoyl-phosphate:L-aspartate carbamoyltransferase | H+ + N-carbamoyl-L-aspartate + Pi <=> aspartate + carbamoyl-phosphate | cytosol | 2.1.3.2 | CAD | 13319326, 29209
MAR04059: UDP phosphohydrolase | H2O + UDP => H+ + Pi + UMP | endoplasmic reticulum | 3.6.1.5, 3.6.1.6 | ENTPD2 or ENTPD1 or ENTPD3 or CANT1 or ENTPD5 or ENTPD4 or ENTPD6 | 10858452
MAR04060: UDP phosphohydrolase | H2O + UDP => H+ + Pi + UMP | extracellular | 3.6.1.5, 3.6.1.6 | ENTPD2 or ENTPD1 or ENTPD3 or CANT1 or ENTPD5 or ENTPD4 or ENTPD6 | 10858452
MAR04127: UDP-glucose glucophosphohydrolase | H2O + UDP-glucose => glucose-1-phosphate + 2 H+ + UMP | cytosol | 3.6.1.8, 3.6.1.9, 3.6.1.45 | ENPP3 or ENPP1 | 11579996, 11946484, 12429023, 12846830, 1315502, 2822037, 2848456, 3001038, 4403504, 7532398, 7860751, 8001561
MAR04177: cytidine-5'-monophosphate phosphohydrolase | CMP + H2O => cytidine + Pi | cytosol | 3.1.3.5 | ACP3 or NT5C2 or NT5C or NT5E or NT5M | 7479738
MAR04182: GTP:cytidine 5'-phosphotransferase | cytidine + GTP => CMP + GDP + H+ | cytosol | 2.7.1.- | FAM20B or FN3KRP or NOL9 or FN3K or FGGY | -
MAR04580: Cytidine aminohydrolase | cytidine + H2O => NH3 + uridine | cytosol | 3.5.4.5 | AICDA or CDA | 17066440, 17560270, 17640070, 17672864, 18306229
MAR04676 | cytidine + dUTP => CMP + dUDP + H+ | cytosol | 2.7.1.48 | UCK2 or UCKL1 | 11306702, 9923963
MAR04179: cytidine-5'-monophosphate phosphohydrolase | CMP + H2O => cytidine + Pi | extracellular | 3.1.3.5 | ACP3 or NT5C2 or NT5C or NT5E or NT5M | 7479738
MAR04192: CTP phosphohydrolase | CTP + H2O => CDP + H+ + Pi | extracellular | 3.6.1.5 | ENTPD1 or ENTPD3 | 15652174, 16752921, 17095758
MAR04183: CDP phosphohydrolase | CDP + H2O => CMP + H+ + Pi | extracellular | 3.6.1.5 | ENTPD1 or ENTPD3 | 15652174, 16752921, 17095758
MAR04210: UTP:pyruvate 2-O-phosphotransferase | H+ + PEP + UDP => pyruvate + UTP | cytosol | 2.7.1.40 | PKM or PKLR | 1009117, 7154942
MAR06627 | dTDP + H+ + PEP <=> dTTP + pyruvate | cytosol | 2.7.1.40 | PKM or PKLR | 8967971, 10585400
MAR06614 | dADP + dTTP <=> dATP + dTDP | cytosol | 2.7.4.6 | NME3 or NME4 or NME7 or NME6 or NME1 or NME2 | 3026468
MAR04635: ATP:dTDP phosphotransferase | ADP + dTTP <=> ATP + dTDP | cytosol | 2.7.4.6 | NME3 or NME4 or NME7 or NME6 or NME1 or NME2 | 132087
MAR04006: ATP:UDP phosphotransferase | ADP + UTP <=> ATP + UDP | cytosol | 2.7.4.6 | NME3 or NME4 or NME7 or NME6 or NME1 or NME2 | 132087
MAR04032: UTP:ammonia ligase (ADP-forming) | ATP + NH3 + UTP => ADP + CTP + H+ + Pi | cytosol | 6.3.4.2 | CTPS2 or CTPS1 | 10064135, 7695960, 8365402, 932036
MAR04028: ATP:CDP phosphotransferase | ADP + CTP <=> ATP + CDP | cytosol | 2.7.4.6 | NME3 or NME4 or NME7 or NME6 or NME1 or NME2 | 132087
MAR04194: UTP:L-glutamine amido-ligase (ADP-forming) | ATP + glutamine + H2O + UTP => ADP + CTP + glutamate + 2 H+ + Pi | cytosol | 6.3.4.2 | CTPS2 or CTPS1 | 16820675, 932036
MAR04211: uridine triphosphate pyrophosphohydrolase | H2O + UTP => H+ + PPi + UMP | extracellular | 3.6.1.19 | ITPA | 15652174, 16752921, 17095758
MAR04346: 5,6-Dihydrouracil amidohydrolase | 5,6-Dihydrouracil + H2O => 3-ureidopropionate + H+ | cytosol | 3.5.2.2 | DPYSL2 or DPYS | 2827580
MAR04470: 5,6-dihydrothymine:NAD+ oxidoreductase | H+ + NADH + thymine => dihydrothymine + NAD+ | cytosol | 1.3.1.2 | DPYD | 1260500, 8615641
MAR04736: (R)-5,6-dihydrothymine amidohydrolase | dihydrothymine + H2O => 3-ureidoisobutyrate + H+ | cytosol | 3.5.2.2 | DPYS | 17065093
MAR04819: (R)-3-ureidoisobutyrate amidohydrolase | 3-ureidoisobutyrate + H+ + H2O => CO2 + D-3-amino-isobutanoate + NH3 | cytosol | 3.5.1.6 | UPB1 | 10542323, 3678231, 11508704, 5773299
MAR04471: 5,6-dihydrothymine:NAD+ oxidoreductase | H+ + NADH + thymine => dihydrothymine + NAD+ | mitochondria | 1.3.1.2 | DPYD | 1260500, 8615641
MAR04472: 5,6-Dihydrothymine:NADP+ oxidoreductase | H+ + NADPH + thymine => dihydrothymine + NADP+ | cytosol | 1.3.1.2 | DPYD | 15450176
MAR04608: (S)-dihydroorotate amidohydrolase | (S)-dihydroorotate + H2O <=> H+ + N-carbamoyl-L-aspartate | cytosol | 3.5.2.3 | CAD | 2903106, 4831620
MAR04575: (S)-dihydroorotate:NAD+ oxidoreductase | (S)-dihydroorotate + FMN <=> orotate + FMNH2 | cytosol | 1.3.5.2, 1.3.1.14 | DHODH | 184741, 199900, 216313, 2540819, 3733756, 6186531, 7196415, 8925840, 9179295
MAR04577: Orotidine-5'-phosphate:diphosphate phospho-alpha-D-ribosyl-transferase | orotate + PRPP => orotidine-5-phosphate + PPi | cytosol | 2.4.2.10 | UMPS | 6338005
MAR04036: orotidine-5'-phosphate carboxy-lyase (UMP-forming) | H+ + orotidine-5-phosphate => CO2 + UMP | cytosol | 4.1.1.23 | UMPS | 856170, 8631878, 9042911
MAR06624 | deoxyuridine + dGTP => dGDP + dUMP + H+ | mitochondria | 2.7.1.21 | TK2 | 11812127
MAR08072 | 2-deoxy-D-ribose-1-phosphate + H2O => deoxyribose + Pi | cytosol | - | - | -
MAR02120: 2-Deoxyguanosine 5-Triphosphate Pyrophosphohydrolase | H2O + dGTP => H+ + PPi + dGMP | extracellular | 3.6.1.19 | ITPA | 15652174, 16752921, 17095758
MAR02125: DTTP Nucleotidohydrolase | H2O + dTTP <=> H+ + Pi + dTDP | extracellular | 3.6.1.39 | ENTPD1 or ENTPD3 | 1320895, 6097526, 6297538
MAR02124: DTDP Diphosphohydrolase | H2O + dTDP <=> H+ + Pi + dTMP | extracellular | 3.6.1.5 | ENTPD1 or ENTPD3 | 15652174, 16752921, 17095758

Genes: NME3, NME4, NME7, NME6, NME1, NME2, TXNRD3, TXNRD1, UCK2, NT5C2, NT5C, NT5E, NT5M, CMPK1, CTPS2, CTPS1, CAD, UMPS, ACP3, ENTPD2, ENTPD1, ENTPD3, CANT1, ENTPD5, ENTPD4, ENTPD6, ENPP3, ENPP1, FAM20B, FN3KRP, NOL9, FN3K, FGGY, PKM, PKLR, ITPA, DPYD, DPYSL2, DPYS, TYMP, DCK, AICDA, CDA, UPP1, DHODH, DTYMK, DUT, TYMS, UCKL1, UPB1, RRM2B, TXN2, RRM1, RRM2, TK1, TK2